Cardiolipin Biosynthesis CL(10:0/12:0/12:0/18:0) (SMP0176437, PW178129)

Organism: Homo sapiens
Category: Metabolite Pathway / Metabolic

Reactions among these elements
1. Dihydroxyacetone phosphate + NADH => Glycerol 3-phosphate + NAD; catalyst: Glycerol-3-phosphate dehydrogenase [NAD(+)], cytoplasmic (GPD1)
2. Decanoyl-CoA + Glycerol 3-phosphate => Coenzyme A + LysoPA(10:0/0:0); catalyst: Glycerol-3-phosphate acyltransferase (GPAM), glycerol-3-phosphate acyltransferase
3. LysoPA(10:0/0:0) + Lauroyl-CoA => Coenzyme A + PA(10:0/12:0); catalyst: 1-Acyl-sn-glycerol-3-phosphate acyltransferase epsilon

Proteins
Glycerol-3-phosphate dehydrogenase [NAD(+)], cytoplasmic (GPD1, P21695); 1-Acyl-sn-glycerol-3-phosphate acyltransferase epsilon (AGPAT5, Q9NUQ2); Phosphatidate cytidylyltransferase 2 (CDS2, O95674); CDP-diacylglycerol--glycerol-3-phosphate 3-phosphatidyltransferase, mitochondrial (PGS1, Q32NB8); Phosphatidylglycerophosphatase and protein-tyrosine phosphatase 1 (PTPMT1, Q8WUK0); Cardiolipin synthase (CRLS1, Q9UJA2); Glycerol-3-phosphate acyltransferase

Genes in the diagram
GPAM

Metabolites
CDP-DG(10:0/12:0); CDP-DG(12:0/18:0); Coenzyme A; Cytidine monophosphate; Cytidine triphosphate; Decanoyl-CoA; Dihydroxyacetone phosphate; Glycerol 3-phosphate; Hydrogen Ion; Lauroyl-CoA; LysoPA(10:0/0:0); NAD; NADH; PA(10:0/12:0); PG(16:0/16:0); PGP(10:0/12:0); Phosphate; Pyrophosphate; Water

Summary
Cardiolipin (CL) is an important component of the inner mitochondrial membrane where it constitutes about 20% of the total lipid composition. It is essential for the optimal function of numerous enzymes that are involved in mitochondrial energy metabolism (Wikipedia). Cardiolipin biosynthesis occurs mainly in the mitochondria, but there also exists an alternative synthesis route for CDP-diacylglycerol that takes place in the endoplasmic reticulum. This second route may supplement this pathway. All membrane-localized enzymes are coloured dark green in the image. First, dihydroxyacetone phosphate (or glycerone phosphate) from glycolysis is used by the cytosolic enzyme glycerol-3-phosphate dehydrogenase [NAD(+)] to synthesize sn-glycerol 3-phosphate. Second, the mitochondrial outer membrane enzyme glycerol-3-phosphate acyltransferase esterifies an acyl-group to the sn-1 position of sn-glycerol 3-phosphate to form 1-acyl-sn-glycerol 3-phosphate (lysophosphatidic acid or LPA). Third, the enzyme 1-acyl-sn-glycerol-3-phosphate acyltransferase converts LPA into phosphatidic acid (PA or 1,2-diacyl-sn-glycerol 3-phosphate) by esterifying an acyl-group to the sn-2 position of the glycerol backbone. PA is then transferred to the inner mitochondrial membrane to continue cardiolipin synthesis. Fourth, magnesium-dependent phosphatidate cytidylyltransferase catalyzes the conversion of PA into CDP-diacylglycerol. Fifth, CDP-diacylglycerol--glycerol-3-phosphate 3-phosphatidyltransferase synthesizes phosphatidylglycerophosphate (PGP). Sixth, phosphatidylglycerophosphatase and protein-tyrosine phosphatase dephosphorylates PGP to form phosphatidylglycerol (PG). Last, cardiolipin synthase catalyzes the synthesis of cardiolipin by transferring a phosphatidyl group from a second CDP-diacylglycerol to PG. It requires a divalent metal cation cofactor.

References
PMID 16678169, PMID 21173190, PMID 22409430, PMID 18238778, PMID 16460752, PMID 24549054, PMID 7772607, PMID 14702039, PMID 17974005